Omega-3 fatty acid metabolism in Homo sapiens
Subsystem of blankName (kaist-sbml/BtaSBML2964), a genome-scale metabolic model of Homo sapiens. It holds 75 reactions and 49 genes.

reaction | equation | compartment | EC | gene rule | PMID
MAR02472 | H+ + linolenoyl-CoA + NADPH + O2 → (6Z,9Z,12Z,15Z)-octadecatetraenoyl-CoA + 2 H2O + NADP+ | cytosol | 1.14.19.- | FADS2 or FADS1 or FADS3 | -
MAR02475 | (6Z,9Z,12Z,15Z)-octadecatetraenoyl-CoA + H+ + malonyl-CoA → 3-keto-eicosa-8,11,14,17-all-cis-tetraenoyl-CoA + CO2 + CoA | cytosol | 2.3.1.199 | ELOVL5 or ELOVL1 or ELOVL4 or ELOVL3 or ELOVL7 or ELOVL6 or ELOVL2 | 10970790, 10970790
MAR02478 | 3-keto-eicosa-8,11,14,17-all-cis-tetraenoyl-CoA + H+ + NADPH → 3(S)-hydroxy-all-cis-8,11,14,17-eicosatetraenoyl-CoA + NADP+ | cytosol | 1.1.1.330 | HSD17B12 | 10970790, 10970790
MAR02480 | 3(S)-hydroxy-all-cis-8,11,14,17-eicosatetraenoyl-CoA → eicosa-(2E,8Z,11Z,14Z,17Z)-pentaenoyl-CoA + H2O | cytosol | 4.2.1.134 | HACD3 or HIGD2A or HACD1 or HACD4 or HACD2 | 10970790, 10970790
MAR02482 | eicosa-(2E,8Z,11Z,14Z,17Z)-pentaenoyl-CoA + H+ + NADPH → (8Z,11Z,14Z,17Z)-eicosatetraenoyl-CoA + NADP+ | cytosol | 1.3.1.93 | TECR or TECRL | 10970790, 10970790
MAR02484 | (8Z,11Z,14Z,17Z)-eicosatetraenoyl-CoA + H+ + NADPH + O2 → (5Z,8Z,11Z,14Z,17Z)-eicosapentaenoyl-CoA + 2 H2O + NADP+ | cytosol | 1.14.19.- | FADS2 or FADS1 or FADS3 | -
MAR02486 | (5Z,8Z,11Z,14Z,17Z)-eicosapentaenoyl-CoA + H+ + malonyl-CoA → 3-oxo-docosa-7,10,13,16,19-all-cis-pentaenoyl-CoA + CO2 + CoA | cytosol | 2.3.1.199 | ELOVL5 or ELOVL1 or ELOVL4 or ELOVL3 or ELOVL7 or ELOVL6 or ELOVL2 | 10970790, 10970790
MAR02489 | 3-oxo-docosa-7,10,13,16,19-all-cis-pentaenoyl-CoA + H+ + NADPH → 3(S)-hydroxy-docosa-7,10,13,16,19-all-cis-pentaenoyl-CoA + NADP+ | cytosol | 1.1.1.330 | HSD17B12 | 10970790, 10970790
MAR02491 | 3(S)-hydroxy-docosa-7,10,13,16,19-all-cis-pentaenoyl-CoA → 2-trans-7,10,13,16,19-all-cis-docosahexaenoyl-CoA + H2O | cytosol | 4.2.1.134 | HACD3 or HIGD2A or HACD1 or HACD4 or HACD2 | 10970790, 10970790
MAR02493 | 2-trans-7,10,13,16,19-all-cis-docosahexaenoyl-CoA + H+ + NADPH → (7Z,10Z,13Z,16Z,19Z)-docosapentaenoyl-CoA + NADP+ | cytosol | 1.3.1.93 | TECR or TECRL | 10970790, 10970790
MAR02495 | (7Z,10Z,13Z,16Z,19Z)-docosapentaenoyl-CoA + H+ + NADPH + O2 → (4Z,7Z,10Z,13Z,16Z,19Z)-docosahexaenoyl-CoA + 2 H2O + NADP+ | cytosol | - | - | -
MAR02497 | (7Z,10Z,13Z,16Z,19Z)-docosapentaenoyl-CoA + H+ + malonyl-CoA → 3-oxo-tetracosa-9,12,15,18,21-all-cis-pentaenoyl-CoA + CO2 + CoA | cytosol | 2.3.1.199 | ELOVL5 or ELOVL1 or ELOVL4 or ELOVL3 or ELOVL7 or ELOVL6 or ELOVL2 | 10970790, 10970790
MAR02499 | 3-oxo-tetracosa-9,12,15,18,21-all-cis-pentaenoyl-CoA + H+ + NADPH → 3(S)-hydroxy-tetracosa-9,12,15,18,21-all-cis-pentaenoyl-CoA + NADP+ | cytosol | 1.1.1.330 | HSD17B12 | 10970790, 10970790
MAR02501 | 3(S)-hydroxy-tetracosa-9,12,15,18,21-all-cis-pentaenoyl-CoA → 2-trans-9,12,15,18,21-all-cis-tetracosahexaenoyl-CoA + H2O | cytosol | 4.2.1.134 | HACD3 or HIGD2A or HACD1 or HACD4 or HACD2 | 10970790, 10970790
MAR02503 | 2-trans-9,12,15,18,21-all-cis-tetracosahexaenoyl-CoA + H+ + NADPH → (9Z,12Z,15Z,18Z,21Z)-tetracosapentaenoyl-CoA + NADP+ | cytosol | 1.3.1.93 | TECR or TECRL | 10970790, 10970790
MAR02505 | (9Z,12Z,15Z,18Z,21Z)-tetracosapentaenoyl-CoA + H+ + NADH + O2 → (6Z,9Z,12Z,15Z,18Z,21Z)-tetracosahexaenoyl-CoA + 2 H2O + NAD+ | cytosol | 1.14.19.3 | FADS2 or FADS1 or FADS3 | -
MAR02515 | (8Z,11Z,14Z,17Z)-eicosatetraenoyl-CoA + H+ + malonyl-CoA → 3-oxo-docosa-10,13,16,19-all-cis-tetraenoyl-CoA + CO2 + CoA | cytosol | 2.3.1.199 | ELOVL5 or ELOVL1 or ELOVL4 or ELOVL3 or ELOVL7 or ELOVL6 or ELOVL2 | 10970790, 10970790
MAR02516 | 3-oxo-docosa-10,13,16,19-all-cis-tetraenoyl-CoA + H+ + NADPH → 3(S)-hydroxy-docosa-10,13,16,19-all-cis-tetraenoyl-CoA + NADP+ | cytosol | 1.1.1.330 | HSD17B12 | 10970790, 10970790
MAR02518 | 3(S)-hydroxy-docosa-10,13,16,19-all-cis-tetraenoyl-CoA → H2O + trans,cis,cis,cis,cis-2,10,13,16,19-docosapentaenoyl-CoA | cytosol | 4.2.1.134 | HACD3 or HIGD2A or HACD1 or HACD4 or HACD2 | 10970790, 10970790
MAR02520 | H+ + NADPH + trans,cis,cis,cis,cis-2,10,13,16,19-docosapentaenoyl-CoA → 10,13,16,19-docosatetraenoyl-CoA + NADP+ | cytosol | 1.3.1.93 | TECR or TECRL | 10970790, 10970790
MAR02522 | 10,13,16,19-docosatetraenoyl-CoA + H+ + malonyl-CoA → 3-oxo-tetracosa-12,15,18,21-all-cis-tetraenoyl-CoA + CO2 + CoA | cytosol | 2.3.1.199 | ELOVL5 or ELOVL1 or ELOVL4 or ELOVL3 or ELOVL7 or ELOVL6 or ELOVL2 | 10970790, 10970790
MAR02524 | 3-oxo-tetracosa-12,15,18,21-all-cis-tetraenoyl-CoA + H+ + NADPH → 3(S)-hydroxy-tetracosa-12,15,18,21-all-cis-tetraenoyl-CoA + NADP+ | cytosol | 1.1.1.330 | HSD17B12 | 10970790, 10970790
MAR02526 | 3(S)-hydroxy-tetracosa-12,15,18,21-all-cis-tetraenoyl-CoA → H2O + trans,cis,cis,cis,cis-2,12,15,18,21-tetracosapentaenoyl-CoA | cytosol | 4.2.1.134 | HACD3 or HIGD2A or HACD1 or HACD4 or HACD2 | 10970790, 10970790
MAR02528 | H+ + NADPH + trans,cis,cis,cis,cis-2,12,15,18,21-tetracosapentaenoyl-CoA → 12,15,18,21-tetracosatetraenoyl-CoA + NADP+ | cytosol | 1.3.1.93 | TECR or TECRL | 10970790, 10970790
MAR02510 | (6Z,9Z,12Z,15Z,18Z,21Z)-tetracosahexaenoyl-CoA + O2 → delta2-THA-CoA + H2O2 | peroxisome | 1.3.3.6 | ACOX3 or ACOX1 | 11734209, 11734209
MAR02511 | delta2-THA-CoA + H2O → 3-hydroxy-THA-CoA | peroxisome | 4.2.1.17 | HADHA and EHHADH and ECI1 and ECI2 | 11734209, 11734209
MAR02512 | 3-hydroxy-THA-CoA + NAD+ → 3-keto-THA-CoA + H+ + NADH | peroxisome | 1.1.1.35, 1.1.1.211 | ACAA1 and EHHADH and HSD17B4 | 11734209, 11734209
MAR02513: (4Z,7Z,10Z,13Z,16Z,19Z)-docosahexaenoyl-CoA:acetyl-CoA C-acyltransferase | 3-keto-THA-CoA + CoA → (4Z,7Z,10Z,13Z,16Z,19Z)-docosahexaenoyl-CoA + acetyl-CoA | peroxisome | 2.3.1.16 | (ACAA1 and MYO5B) or SCP2 | 11734209, 11734209
MAR02530 | H+ + linolenoyl-CoA + malonyl-CoA → 3-oxoeicosa-cis,cis,cis-11,14,17-trienoyl-CoA + CO2 + CoA | cytosol | 2.3.1.199 | ELOVL5 or ELOVL1 or ELOVL4 or ELOVL3 or ELOVL7 or ELOVL6 or ELOVL2 | 10970790, 10970790
MAR02533 | 3-oxoeicosa-cis,cis,cis-11,14,17-trienoyl-CoA + H+ + NADPH → (3S)-hydroxy-eicosa-cis,cis,cis-11,14,17-trienoyl-CoA + NADP+ | cytosol | 1.1.1.330 | HSD17B12 | 10970790, 10970790
MAR02535 | (3S)-hydroxy-eicosa-cis,cis,cis-11,14,17-trienoyl-CoA → H2O + trans,cis,cis,cis-2,11,14,17-eicosatetraenoyl-CoA | cytosol | 4.2.1.134 | HACD3 or HIGD2A or HACD1 or HACD4 or HACD2 | 10970790, 10970790
MAR02537 | H+ + NADPH + trans,cis,cis,cis-2,11,14,17-eicosatetraenoyl-CoA → (11Z,14Z,17Z)-eicosatrienoyl-CoA + NADP+ | cytosol | 1.3.1.93 | TECR or TECRL | 10970790, 10970790
MAR02540 | (11Z,14Z,17Z)-eicosatrienoyl-CoA + H+ + malonyl-CoA → 3-oxo-docosa-13,16,19-all-cis-trienoyl-CoA + CO2 + CoA | cytosol | 2.3.1.199 | ELOVL5 or ELOVL1 or ELOVL4 or ELOVL3 or ELOVL7 or ELOVL6 or ELOVL2 | 10970790, 10970790
MAR02541 | 3-oxo-docosa-13,16,19-all-cis-trienoyl-CoA + H+ + NADPH → 3(S)-hydroxy-docosa-13,16,19-all-cis-trienoyl-CoA + NADP+ | cytosol | 1.1.1.330 | HSD17B12 | 10970790, 10970790
MAR02542 | 3(S)-hydroxy-docosa-13,16,19-all-cis-trienoyl-CoA → H2O + trans,cis,cis,cis-2,13,16,19-docosatetraenoyl-CoA | cytosol | 4.2.1.134 | HACD3 or HIGD2A or HACD1 or HACD4 or HACD2 | 10970790, 10970790
MAR02543 | H+ + NADPH + trans,cis,cis,cis-2,13,16,19-docosatetraenoyl-CoA → 13,16,19-docosatrienoyl-CoA + NADP+ | cytosol | 1.3.1.93 | TECR or TECRL | 10970790, 10970790
MAR02544 | EPA + O2 → 5(S)-HpEPE | cytosol | 1.13.11.34 | ALOX5 | 10617998
MAR02545 | 5(S)-HEPE + H2O ⇌ 5(S)-HpEPE + 2 H+ | cytosol | - | - | 6330066
MAR02549 | 5(S)-HpEPE ⇌ H2O + leukotriene A5 | cytosol | - | - | 8847485
MAR02550 | H2O + leukotriene A5 → 5,12-dihydroxy-(6E)-LTB5 | cytosol | - | - | 8847485
MAR02551 | H2O + leukotriene A5 ⇌ leukotriene B5 | cytosol | 3.3.2.6 | LTA4H | 6330066, 6096400
MAR02553 | H+ + leukotriene B5 + NADPH + O2 → 20-hydroxy-LTB5 + H2O + NADP+ | cytosol | 1.14.13.30 | CYP4F22 or CYP4F2 or CYP4F3 | 8847485
MAR02552 | GSH + leukotriene A5 ⇌ leukotriene C5 | cytosol | 4.4.1.20 | LTC4S | 6096400, 6330066
MAR02556 | H2O + leukotriene C5 ⇌ glutamate + leukotriene D5 | cytosol | 2.3.2.2 | GGT5 or GGT1 or GGT7 or GGT6 | 6096400, 6330066
MAR02546 | 5(S)-HEPE + NADP+ ⇌ 5-oxo-EPE + H+ + NADPH | cytosol | 1.1.1.184 | DHRS4 or CBR1 or CBR3 | 8847485
MAR02548 | 5(S)-HEPE + NADP+ ⇌ 5-oxo-EPE + H+ + NADPH | peroxisome | 1.1.1.184 | DHRS4 or CBR1 or CBR3 | 8847485
MAR02555 | H+ + leukotriene B5 + NADPH + O2 → 20-hydroxy-LTB5 + H2O + NADP+ | endoplasmic reticulum | 1.14.13.30 | CYP4F22 or CYP4F2 or CYP4F3 | 8847485
MAR02557 | EPA + O2 → 15(R)-HpEPE | cytosol | 1.14.99.1 | PTGS2 or PTGS1 | 11034610
MAR02558 | 15(R)-HpEPE → 15(S)-HpEPE | cytosol | - | - | -
MAR02559 | 15(S)-HEPE + H2O ⇌ 15(S)-HpEPE + 2 H+ | cytosol | - | - | 11034610
MAR02560 | 15(R)-HEPE + H2O ⇌ 15(R)-HpEPE + 2 H+ | cytosol | - | - | -
MAR02561 | 15(R)-HEPE + O2 → 5(S),6(S)-epoxy-15(R)-HEPE + H2O | cytosol | 1.13.11.34 | ALOX5 | -
MAR02562 | 5(S),6(S)-epoxy-15(R)-HEPE + H2O → 15-epi-lipoxin B5 | cytosol | 3.3.2.9, 3.3.2.10 | EPHX2 or EPHX1 | 11034610
MAR02563 | 5(S),6(S)-epoxy-15(R)-HEPE + H2O → 15-epi-lipoxin A5 | cytosol | 3.3.2.9, 3.3.2.10 | EPHX2 or EPHX1 | 11034610
MAR02565 | EPA + O2 → 5(S)-HpEPE | nucleus | 1.13.11.34 | ALOX5 | 10617998
MAR02566 | EPA + O2 → 15(R)-HpEPE | nucleus | 1.14.99.1 | PTGS2 or PTGS1 | 11034610
MAR02567 | 15(R)-HEPE + H2O ⇌ 15(R)-HpEPE + 2 H+ | nucleus | - | - | -
MAR02568 | 15(R)-HEPE + O2 → 5(S),6(S)-epoxy-15(R)-HEPE + H2O | nucleus | 1.13.11.34 | ALOX5 | 11034610
MAR02570 | EPA + O2 → 15(R)-HpEPE | endoplasmic reticulum | 1.14.99.1 | PTGS2 or PTGS1 | 11034610
MAR02571 | 15(R)-HEPE + H2O ⇌ 15(R)-HpEPE + 2 H+ | endoplasmic reticulum | - | - | -
MAR02572 | 15(R)-HEPE + O2 → 5(S),6(S)-epoxy-15(R)-HEPE + H2O | endoplasmic reticulum | 1.13.11.34 | ALOX5 | 11034610
MAR02573 | 5(S),6(S)-epoxy-15(R)-HEPE + H2O → 15-epi-lipoxin A5 | endoplasmic reticulum | 3.3.2.9, 3.3.2.10 | EPHX2 or EPHX1 | 11034610
MAR02574 | 5(S),6(S)-epoxy-15(R)-HEPE + H2O → 15-epi-lipoxin B5 | endoplasmic reticulum | 3.3.2.9, 3.3.2.10 | EPHX2 or EPHX1 | 11034610
MAR02576 | EPA + O2 → 15(R)-HpEPE | peroxisome | 1.14.99.1 | PTGS2 or PTGS1 | 11034610
MAR02577 | 15(R)-HEPE + H2O ⇌ 15(R)-HpEPE + 2 H+ | peroxisome | - | - | -
MAR02578 | 15(R)-HEPE + O2 → 5(S),6(S)-epoxy-15(R)-HEPE + H2O | peroxisome | 1.13.11.34 | ALOX5 | -
MAR02579 | 5(S),6(S)-epoxy-15(R)-HEPE + H2O → 15-epi-lipoxin A5 | peroxisome | 3.3.2.9, 3.3.2.10 | EPHX2 or EPHX1 | 11034610
MAR02580 | 5(S),6(S)-epoxy-15(R)-HEPE + H2O → 15-epi-lipoxin B5 | peroxisome | 3.3.2.9, 3.3.2.10 | EPHX2 or EPHX1 | 11034610
MAR02581 | EPA + H+ + NADPH + 2 O2 → H2O + NADP+ + PGH3 | cytosol | 1.14.99.1 | PTGS2 or PTGS1 or TBCB | -
MAR02583 | PGH3 ⇌ prostaglandin E3 | cytosol | 5.3.99.3 | PTGES3 or PTGES2 or PTGES | 12234478
MAR02582 | EPA + H+ + NADPH + 2 O2 → H2O + NADP+ + PGH3 | nucleus | 1.14.99.1 | PTGS2 or PTGS1 or TBCB | -
MAR02584 | PGH3 ⇌ prostaglandin E3 | nucleus | 5.3.99.3 | PTGES3 or PTGES2 or PTGES | 12234478
MAR02586 | (18R)-HEPE + O2 → 5,6-epoxy,(18R)-HEPE + H2O | cytosol | 1.13.11.34 | ALOX5 | -
MAR02587 | 5,12,18R-TriHEPE ⇌ 5,6-epoxy,(18R)-HEPE + H2O | cytosol | - | - | 11034610
MAR02588 | (18R)-hydroxy-(5Z,8Z,11Z,14Z,16E)-eicosapentaenoic acid + O2 ⇌ 5,6-epoxy,(18R)-HEPE + H2O | cytosol | 1.13.11.34 | ALOX5 | 11034610